One subsystem of EMBL GEMs Bifidobacterium scardovii JCM 12489 DSM 13734, a genome-scale metabolic model of Bifidobacterium scardovii JCM 12489 DSM 13734: 3 reactions and 4 genes.
The model file names no subsystems; reactions are grouped by the subsystem or pathway that their identifiers have in BiGG, VMH, KEGG or MetaCyc, so a group may be only a fragment of its pathway.

1. Alcohol dehydrogenase  glycerol  NADP, EC 1.1.1.72
   D-Glyceraldehyde + H+ + Nicotinamide adenine dinucleotide phosphate - reduced => Glycerol + Nicotinamide adenine dinucleotide phosphate  (cytosol)
   Genes: WP_033518590.1 or WP_051923309.1

2. Dihydroxyacetone kinase, EC 2.7.1.29
   ATP + Dihydroxyacetone => ADP + Dihydroxyacetone phosphate + H+  (cytosol)
   Genes: BBSC_RS03905 [WP_033518197_1]

3. D-Glyceraldehyde dehydrogenase, EC 1.2.1.3
   D-Glyceraldehyde + H2O + Nicotinamide adenine dinucleotide => (R)-Glycerate + 2 H+ + Nicotinamide adenine dinucleotide - reduced  (cytosol)
   Genes: WP_081893046.1

Subsystem: Glycerolipid metabolism